A KEGG organism pathway
Organism: Candidatus Pantoea carbekii (Prokaryotes > Bacteria > Enterobacteria > Pantoea) (part 4 of 4)
Derived from the reference map by orthology, which does not show that the pathway is active here.

Further reactions
* L-erythro-4-Hydroxyglutamate <=> L-1-Pyrroline-3-hydroxy-5-carboxylate. L-1-Pyrroline-3-hydroxy-5-carboxylate + NADP+ + 2 H2O <=> L-erythro-4-Hydroxyglutamate + NADPH + H+ (R04445, EC 1.2.1.88). Catalysed by RHH-type transcriptional regulator, proline utilization regulon repressor / proline dehydrogenase / delta 1-pyrroline-5-carboxylate dehydrogenase: putA.
* L-erythro-4-Hydroxyglutamate <=> L-4-Hydroxyglutamate semialdehyde. L-erythro-4-Hydroxyglutamate + NADH + H+ <=> L-4-Hydroxyglutamate semialdehyde + NAD+ + H2O (R05051, EC 1.2.1.88). Catalysed by RHH-type transcriptional regulator, proline utilization regulon repressor / proline dehydrogenase / delta 1-pyrroline-5-carboxylate dehydrogenase: putA.
* Carbamoyl phosphate + Oxamate <=> Oxalureate. Carbamoyl phosphate + Oxamate <=> Orthophosphate + Oxalureate (R02937, EC 2.1.3.5). Catalysed by oxamate carbamoyltransferase: gatA (HHS_08200).
* Pyruvate <=> Acetyl-CoA. Pyruvate + CoA + NAD+ <=> Acetyl-CoA + CO2 + NADH + H+ (R00209, EC 1.2.1.104). Catalysed by pyruvate dehydrogenase E1 component: aceE (HHS_04650); dihydrolipoyl dehydrogenase: lpdA; pyruvate dehydrogenase E2 component (dihydrolipoyllysine-residue acetyltransferase): aceF (HHS_04640).
* Pyruvate <=> L-Cysteine. L-Cysteine + H2O <=> Hydrogen sulfide + Pyruvate + Ammonia (R00782, EC 4.4.1.13). Catalysed by cysteine-S-conjugate beta-lyase: metC.
* L-Cystine <=> Thiocysteine. L-Cystine + H2O <=> Pyruvate + Ammonia + Thiocysteine (R02408, EC 4.4.1.13). Catalysed by cysteine-S-conjugate beta-lyase: metC.
* L-Cysteate <=> 3-Sulfopyruvate. L-Cysteate + 2-Oxoglutarate <=> 3-Sulfopyruvate + L-Glutamate (R02433, EC 2.6.1.1). Catalysed by aspartate aminotransferase: aspC.
* D-Alanine <=> D-Alanyl-D-alanine. ATP + 2 D-Alanine <=> ADP + Orthophosphate + D-Alanyl-D-alanine (R01150, EC 6.3.2.4). Catalysed by D-alanine-D-alanine ligase: HHS_02990.
* 3-Sulfinylpyruvate <=> 3-Sulfino-L-alanine. 3-Sulfino-L-alanine + 2-Oxoglutarate <=> 3-Sulfinylpyruvate + L-Glutamate (R02619, EC 2.6.1.1). Catalysed by aspartate aminotransferase: aspC.
* L-Cysteine + [Enzyme]-cysteine <=> [Enzyme]-S-sulfanylcysteine. [Enzyme]-cysteine + L-Cysteine <=> [Enzyme]-S-sulfanylcysteine + L-Alanine (R07460, EC 2.8.1.7). Catalysed by cysteine desulfurase: HHS_04100.
* Mercaptopyruvate <=> L-Cysteine. L-Cysteine + 2-Oxoglutarate <=> Mercaptopyruvate + Glutamate (R00896, EC 2.6.1.1). Catalysed by aspartate aminotransferase: aspC.
* Phosphoenolpyruvate <=> Pyruvate. Nucleoside triphosphate + Pyruvate <=> NDP + Phosphoenolpyruvate (R02320, EC 2.7.1.40). Catalysed by pyruvate kinase: pykF.
* Oxaloacetate <=> L-Aspartate. L-Aspartate + H2O + Oxygen <=> Oxaloacetate + Ammonia + Hydrogen peroxide (R00357, EC 1.4.3.16). Catalysed by L-aspartate oxidase: nadB.
* 2-Oxoglutarate <=> Succinyl-CoA. 2-Oxoglutarate + CoA + NAD+ <=> Succinyl-CoA + CO2 + NADH + H+ (R08549, EC 1.2.1.105). Catalysed by 2-oxoglutarate dehydrogenase E1 component: sucA; dihydrolipoyl dehydrogenase: lpdA; 2-oxoglutarate dehydrogenase E2 component (dihydrolipoamide succinyltransferase): HHS_07510.
* Itaconate <=> Itaconyl-CoA. ATP + Itaconate + CoA <=> ADP + Orthophosphate + Itaconyl-CoA (R02404, EC 6.2.1.5). Catalysed by succinyl-CoA synthetase alpha subunit: sucD; succinyl-CoA synthetase beta subunit: sucC.
* GTP <=> Guanosine 3'-diphosphate 5'-triphosphate. ATP + GTP <=> AMP + Guanosine 3'-diphosphate 5'-triphosphate (R00429, EC 2.7.6.5). Catalysed by GTP pyrophosphokinase: HHS_01630; GTP diphosphokinase / guanosine-3',5'-bis(diphosphate) 3'-diphosphatase: spoT (HHS_00770).
* Guanosine 3',5'-bis(diphosphate) <=> GDP. Guanosine 3',5'-bis(diphosphate) + H2O <=> GDP + Diphosphate (R00336, EC 3.1.7.2). Catalysed by GTP diphosphokinase / guanosine-3',5'-bis(diphosphate) 3'-diphosphatase: spoT.
* GDP <=> GTP. GTP + Pyruvate <=> GDP + Phosphoenolpyruvate (R00430, EC 2.7.1.40). Catalysed by pyruvate kinase: pykF.
* Guanine <=> GMP. GMP + Diphosphate <=> Guanine + 5-Phospho-alpha-D-ribose 1-diphosphate (R01229, EC 2.4.2.8). Catalysed by hypoxanthine phosphoribosyltransferase: b0125 (HHS_04620).
* Xanthine <=> Xanthosine 5'-phosphate. Xanthosine 5'-phosphate + Diphosphate <=> Xanthine + 5-Phospho-alpha-D-ribose 1-diphosphate (R02142, EC 2.4.2.8). Catalysed by hypoxanthine phosphoribosyltransferase: b0125.
* Xanthosine <=> Xanthine. Xanthosine + Orthophosphate <=> Xanthine + alpha-D-Ribose 1-phosphate (R02297, EC 2.4.2.1). Catalysed by purine-nucleoside phosphorylase: deoD.
* Deoxyguanosine <=> Guanine. Deoxyguanosine + Orthophosphate <=> Guanine + 2-Deoxy-D-ribose 1-phosphate (R01969, EC 2.4.2.1). Catalysed by purine-nucleoside phosphorylase: deoD.
* Dihydrofolate <=> Folate. Dihydrofolate + NAD+ <=> Folate + NADH + H+ (R02235, EC 1.5.1.3). Catalysed by dihydrofolate reductase: folA.
* Folate <=> Tetrahydrofolate. Tetrahydrofolate + 2 NAD+ <=> Folate + 2 NADH + 2 H+ (R00937, EC 1.5.1.3). Catalysed by dihydrofolate reductase: folA.
* Folinic acid <=> 5,10-Methenyltetrahydrofolate. ATP + Folinic acid + H+ <=> ADP + Orthophosphate + 5,10-Methenyltetrahydrofolate (R02301, EC 6.3.3.2). Catalysed by 5-formyltetrahydrofolate cyclo-ligase: HHS_01390.
* Tetrahydrofolate <=> 10-Formyltetrahydrofolate. L-Methionyl-tRNA + 10-Formyltetrahydrofolate <=> Tetrahydrofolate + N-Formylmethionyl-tRNA (R03940, EC 2.1.2.9). Catalysed by methionyl-tRNA formyltransferase: fmt (HHS_02560).
* Folate <=> Tetrahydrofolate. Tetrahydrofolate + 2 NADP+ <=> Folate + 2 NADPH + 2 H+ (R00940, EC 1.5.1.3). Catalysed by dihydrofolate reductase: folA.
* Dihydrofolate <=> Folate. Dihydrofolate + NADP+ <=> Folate + NADPH + H+ (R02236, EC 1.5.1.3). Catalysed by dihydrofolate reductase: folA.
* P1,P4-Bis(5'-adenosyl)tetraphosphate <=> ADP. P1,P4-Bis(5'-adenosyl)tetraphosphate + H2O <=> 2 ADP (R00125, EC 3.6.1.41). Catalysed by bis(5'-nucleosyl)-tetraphosphatase (symmetrical): apaH (HHS_04950).
* Adenosine <=> Adenine. Adenosine + Orthophosphate <=> Adenine + alpha-D-Ribose 1-phosphate (R01561, EC 2.4.2.1). Catalysed by purine-nucleoside phosphorylase: deoD.
* dATP <=> dADP. dATP + Pyruvate <=> dADP + Phosphoenolpyruvate (R01138, EC 2.7.1.40). Catalysed by pyruvate kinase: pykF.
* dADP <=> dAMP. ATP + dAMP <=> ADP + dADP (R01547, EC 2.7.4.3). Catalysed by adenylate kinase: HHS_07820.
* Deoxyadenosine <=> Adenine. Deoxyadenosine + Orthophosphate <=> Adenine + 2-Deoxy-D-ribose 1-phosphate (R02557, EC 2.4.2.1). Catalysed by purine-nucleoside phosphorylase: deoD.
* Hypoxanthine <=> Deoxyinosine. Deoxyinosine + Orthophosphate <=> Hypoxanthine + 2-Deoxy-D-ribose 1-phosphate (R02748, EC 2.4.2.1). Catalysed by purine-nucleoside phosphorylase: deoD.
* IMP <=> Hypoxanthine. IMP + Diphosphate <=> Hypoxanthine + 5-Phospho-alpha-D-ribose 1-diphosphate (R01132, EC 2.4.2.8). Catalysed by hypoxanthine phosphoribosyltransferase: b0125.
* Dimethylallyl diphosphate <=> tRNA containing 6-isopentenyladenosine. Dimethylallyl diphosphate + tRNA adenine <=> Diphosphate + tRNA containing 6-isopentenyladenosine (R01122, EC 2.5.1.75). Catalysed by tRNA dimethylallyltransferase: miaA (HHS_02770).
* D-Fructose 1-phosphate <=> Glycerone phosphate. D-Fructose 1-phosphate <=> Glycerone phosphate + D-Glyceraldehyde (R02568, EC 4.1.2.13). Catalysed by fructose-bisphosphate aldolase, class II: fbaA.
* beta-D-Glucose <=> beta-D-Glucose 6-phosphate. ATP + beta-D-Glucose <=> ADP + beta-D-Glucose 6-phosphate (R01600, EC 2.7.1.2). Catalysed by glucokinase: glk.
* alpha-D-Glucose 6-phosphate <=> alpha-D-Glucose. Protein N(pi)-phospho-L-histidine + D-Glucose <=> Protein histidine + alpha-D-Glucose 6-phosphate (R02738, EC 2.7.1.199). Catalysed by sugar PTS system EIIA component: crr (HHS_03890).
* CDP <=> CMP. ATP + CMP <=> ADP + CDP (R00512, EC 2.7.4.25). Catalysed by CMP/dCMP kinase: cmk (HHS_07190).
* dCTP <=> dUTP. dCTP + H2O <=> dUTP + Ammonia (R02325, EC 3.5.4.13). Catalysed by dCTP deaminase: dcd (HHS_05660).
* dUDP <=> dUMP. ATP + dUMP <=> ADP + dUDP (R02098, EC 2.7.4.9). Catalysed by dTMP kinase: tmk.
* L-Serine <=> 5,10-Methylenetetrahydromethanopterin. L-Serine + 5,6,7,8-Tetrahydromethanopterin <=> 5,10-Methylenetetrahydromethanopterin + Glycine + H2O (R09099, EC 2.1.2.1). Catalysed by glycine hydroxymethyltransferase: glyA1.
* Heme <=> Heme O. Heme + H2O + trans,trans-Farnesyl diphosphate <=> Heme O + Diphosphate (R07411, EC 2.5.1.141). Catalysed by heme o synthase: cyoE (HHS_07970).
* Hydroxyproline <=> L-1-Pyrroline-3-hydroxy-5-carboxylate. Hydroxyproline + NAD+ <=> L-1-Pyrroline-3-hydroxy-5-carboxylate + NADH + H+ (R03291, EC 1.5.1.2). Catalysed by pyrroline-5-carboxylate reductase: proC.
* Hydroxyproline <=> L-1-Pyrroline-3-hydroxy-5-carboxylate. Hydroxyproline + NADP+ <=> L-1-Pyrroline-3-hydroxy-5-carboxylate + NADPH + H+ (R03293, EC 1.5.1.2). Catalysed by pyrroline-5-carboxylate reductase: proC.
* alpha-D-Ribose 1-phosphate <=> D-Ribose 5-phosphate (R01057, EC 5.4.2.2, 5.4.2.7). Catalysed by phosphoglucomutase: pgm; phosphopentomutase: deoB (HHS_03270).
* Riboflavin <=> FMN. FMN + H2O <=> Riboflavin + Orthophosphate (R00548, EC 3.1.3.102). Catalysed by FMN hydrolase / 5-amino-6-(5-phospho-D-ribitylamino)uracil phosphatase: yigB.
* Thiamin diphosphate <=> Thiamin triphosphate. Thiamin diphosphate + ADP <=> Thiamin triphosphate + AMP (R11319, EC 2.7.4.3). Catalysed by adenylate kinase: HHS_07820.
* Links Ubiquinol and Ubiquinone. 2 Ubiquinol + Oxygen + 8 H+ <=> 2 Ubiquinone + 2 H2O + 8 H+ (R11335, EC 7.1.1.3). Catalysed by cytochrome o ubiquinol oxidase subunit II: cyoA (HHS_07930); cytochrome o ubiquinol oxidase subunit I: cyoB (HHS_07940).
* meso-2,6-Diaminoheptanedioate <=> UDP-N-acetylmuramoyl-L-alanyl-gamma-D-glutamyl-meso-2,6-diaminopimelate. ATP + UDP-N-acetylmuramoyl-L-alanyl-D-glutamate + meso-2,6-Diaminoheptanedioate <=> ADP + Orthophosphate + UDP-N-acetylmuramoyl-L-alanyl-gamma-D-glutamyl-meso-2,6-diaminopimelate (R02788, EC 6.3.2.13). Catalysed by UDP-N-acetylmuramoyl-L-alanyl-D-glutamate--2,6-diaminopimelate ligase: murE (HHS_04810).
* UDP-N-acetylmuramoyl-L-alanyl-gamma-D-glutamyl-meso-2,6-diaminopimelate <=> UDP-N-acetylmuramoyl-L-alanyl-D-glutamyl-6-carboxy-L-lysyl-D-alanyl-D-alanine. ATP + UDP-N-acetylmuramoyl-L-alanyl-gamma-D-glutamyl-meso-2,6-diaminopimelate + D-Alanyl-D-alanine <=> ADP + Orthophosphate + UDP-N-acetylmuramoyl-L-alanyl-D-glutamyl-6-carboxy-L-lysyl-D-alanyl-D-alanine (R04617, EC 6.3.2.10). Catalysed by UDP-N-acetylmuramoyl-tripeptide--D-alanyl-D-alanine ligase: HHS_04800.
* UDP-N-acetylmuramoyl-L-alanyl-D-glutamyl-6-carboxy-L-lysyl-D-alanyl-D-alanine <=> Undecaprenyl-diphospho-N-acetylmuramoyl-L-alanyl-D-glutamyl-meso-2,6-diaminopimeloyl-D-alanyl-D-alanine. UDP-N-acetylmuramoyl-L-alanyl-D-glutamyl-6-carboxy-L-lysyl-D-alanyl-D-alanine + di-trans,poly-cis-Undecaprenyl phosphate <=> UMP + Undecaprenyl-diphospho-N-acetylmuramoyl-L-alanyl-D-glutamyl-meso-2,6-diaminopimeloyl-D-alanyl-D-alanine (R05630, EC 2.7.8.13). Catalysed by phospho-N-acetylmuramoyl-pentapeptide-transferase: mraY (HHS_04790).
* Undecaprenyl-diphospho-N-acetylmuramoyl-L-alanyl-D-glutamyl-meso-2,6-diaminopimeloyl-D-alanyl-D-alanine <=> Undecaprenyl-diphospho-N-acetylmuramoyl-(N-acetylglucosamine)-L-alanyl-D-glutamyl-meso-2,6-diaminopimeloyl-D-alanyl-D-alanine. Undecaprenyl-diphospho-N-acetylmuramoyl-L-alanyl-D-glutamyl-meso-2,6-diaminopimeloyl-D-alanyl-D-alanine + UDP-N-acetyl-alpha-D-glucosamine <=> Undecaprenyl-diphospho-N-acetylmuramoyl-(N-acetylglucosamine)-L-alanyl-D-glutamyl-meso-2,6-diaminopimeloyl-D-alanyl-D-alanine + UDP (R05032, EC 2.4.1.227). Catalysed by UDP-N-acetylglucosamine--N-acetylmuramyl-(pentapeptide) pyrophosphoryl-undecaprenol N-acetylglucosamine transferase: murG (HHS_04760).
* alpha,alpha-Trehalose <=> D-Glucose. alpha,alpha-Trehalose + H2O <=> 2 D-Glucose (R00010, EC 3.2.1.28). Catalysed by alpha,alpha-trehalase: treA (HHS_06680).
* O-Succinyl-L-homoserine <=> 2-Oxobutanoate. O-Succinyl-L-homoserine + H2O <=> 2-Oxobutanoate + Succinate + Ammonia (R00999, EC 2.5.1.48). Catalysed by cystathionine gamma-synthase: metB.
* O-Succinyl-L-homoserine <=> L-Homocysteine. O-Succinyl-L-homoserine + Hydrogen sulfide <=> L-Homocysteine + Succinate (R01288, EC 2.5.1.48). Catalysed by cystathionine gamma-synthase: metB.
* Nicotinate D-ribonucleoside <=> Nicotinate. Nicotinate D-ribonucleoside + Orthophosphate <=> Nicotinate + alpha-D-Ribose 1-phosphate + H+ (R02295, EC 2.4.2.1). Catalysed by purine-nucleoside phosphorylase: deoD.
* NAD+ <=> NADP+. ATP + NAD+ <=> ADP + NADP+ (R00104, EC 2.7.1.23). Catalysed by NAD+ kinase: ppnK (HHS_04230).
* NAD+ <=> Nicotinamide. NAD+ + Histone N6-acetyl-L-lysine + H2O <=> Nicotinamide + Histone-L-lysine + O-Acetyl-ADP-ribose + H+ (R10633, EC 2.3.1.286). Catalysed by NAD-dependent protein deacetylase/lipoamidase: HHS_06760.
* NAD+ <=> Nicotinamide. NAD+ + Protein N6-acetyl-L-lysine + H2O <=> Nicotinamide + Protein lysine + O-Acetyl-ADP-ribose + H+ (R10634, EC 2.3.1.286). Catalysed by NAD-dependent protein deacetylase/lipoamidase: HHS_06760.
* dGDP <=> dGTP. dGTP + Pyruvate <=> dGDP + Phosphoenolpyruvate (R01858, EC 2.7.1.40). Catalysed by pyruvate kinase: pykF.
* dGDP <=> dGMP. ATP + dGMP <=> ADP + dGDP (R02090, EC 2.7.4.8). Catalysed by guanylate kinase: gmk.
* dCDP <=> dCMP. ATP + dCMP <=> ADP + dCDP (R01665, EC 2.7.4.25). Catalysed by CMP/dCMP kinase: cmk.
* Indole <=> L-Tryptophan. L-Serine + Indole <=> L-Tryptophan + H2O (R00674, EC 4.2.1.20). Catalysed by tryptophan synthase alpha chain: HHS_06190; tryptophan synthase beta chain: trpB.
* Pyridoxal phosphate <=> Pyridoxamine phosphate. Pyridoxamine phosphate + H2O + Oxygen <=> Pyridoxal phosphate + Ammonia + Hydrogen peroxide (R00277, EC 1.4.3.5). Catalysed by pyridoxamine 5'-phosphate oxidase: pdxH.
* O-Phospho-L-serine <=> L-Cysteine. O-Phospho-L-serine + Hydrogen sulfide <=> L-Cysteine + Orthophosphate (R07274, EC 2.5.1.47). Catalysed by cysteine synthase: HHS_03860.
* Biotin <=> Biotinyl-5'-AMP. ATP + Biotin <=> Diphosphate + Biotinyl-5'-AMP (R01074, EC 6.3.4.15). Catalysed by BirA family transcriptional regulator, biotin operon repressor / biotin---[acetyl-CoA-carboxylase] ligase: birA (HHS_00520).
* Biotinyl-5'-AMP <=> Holo-[carboxylase]. Biotinyl-5'-AMP + Apo-[carboxylase] <=> AMP + Holo-[carboxylase] (R05145, EC 6.3.4.15). Catalysed by BirA family transcriptional regulator, biotin operon repressor / biotin---[acetyl-CoA-carboxylase] ligase: birA.
* (S)-Allantoin <=> (R)(-)-Allantoin (R03925, EC 5.1.99.3). Catalysed by allantoin racemase: hyuE (HHS_08230).
* Allantoate <=> (S)-Ureidoglycine. Allantoate + H2O <=> (S)-Ureidoglycine + Ammonia + CO2 (R02423, EC 3.5.3.9). Catalysed by allantoate deiminase: amaB (HHS_08160).
* (S)-Ureidoglycine <=> Glycine. (S)-Ureidoglycine + Glyoxylate <=> Glycine + Oxalureate (R10908, EC 2.6.1.112). Catalysed by (S)-ureidoglycine---glyoxylate transaminase: HHS_08170.
* Tetrahydrobiopterin <=> 7,8-Dihydrobiopterin. Tetrahydrobiopterin + NADP+ <=> 7,8-Dihydrobiopterin + NADPH + H+ (R11765, EC 1.5.1.3). Catalysed by dihydrofolate reductase: folA.
* Reduced FMN <=> Prenylated FMNH2. Dimethylallyl phosphate + Reduced FMN <=> Prenylated FMNH2 + Orthophosphate (R11225, EC 2.5.1.129). Catalysed by flavin prenyltransferase: ubiX.
* Molybdoenzyme molybdenum cofactor <=> Guanylyl molybdenum cofactor. Molybdoenzyme molybdenum cofactor + GTP <=> Guanylyl molybdenum cofactor + Diphosphate (R11581, EC 2.7.7.77). Catalysed by molybdenum cofactor guanylyltransferase: mobA (HHS_04290).
* D-Tagatose 6-phosphate <=> D-Tagatose 1,6-bisphosphate. D-Tagatose 6-phosphate + ATP <=> D-Tagatose 1,6-bisphosphate + ADP (R03236, EC 2.7.1.11). Catalysed by 6-phosphofructokinase 1: pfkA.
* D-Tagatose 6-phosphate <=> D-Tagatose 1,6-bisphosphate. CTP + D-Tagatose 6-phosphate <=> CDP + D-Tagatose 1,6-bisphosphate (R03237, EC 2.7.1.11). Catalysed by 6-phosphofructokinase 1: pfkA.
* D-Tagatose 6-phosphate <=> D-Tagatose 1,6-bisphosphate. UTP + D-Tagatose 6-phosphate <=> UDP + D-Tagatose 1,6-bisphosphate (R03238, EC 2.7.1.11). Catalysed by 6-phosphofructokinase 1: pfkA.
* D-Tagatose 6-phosphate <=> D-Tagatose 1,6-bisphosphate. ITP + D-Tagatose 6-phosphate <=> IDP + D-Tagatose 1,6-bisphosphate (R03239, EC 2.7.1.11). Catalysed by 6-phosphofructokinase 1: pfkA.
* L-Glutamate 5-semialdehyde <=> L-Glutamate. L-Glutamate 5-semialdehyde + NAD+ + H2O <=> L-Glutamate + NADH + H+ (R00245, EC 1.2.1.88). Catalysed by RHH-type transcriptional regulator, proline utilization regulon repressor / proline dehydrogenase / delta 1-pyrroline-5-carboxylate dehydrogenase: putA.
* 3'-Phosphoadenylyl sulfate <=> Adenylyl sulfate. 3'-Phosphoadenylyl sulfate + H2O <=> Adenylyl sulfate + Orthophosphate (R00508, EC 3.1.3.7). Catalysed by 3'(2'), 5'-bisphosphate nucleotidase: cysQ (HHS_02880).
* sn-Glycerol 3-phosphate <=> Glycerone phosphate. sn-Glycerol 3-phosphate + NAD+ <=> Glycerone phosphate + NADH + H+ (R00842, EC 1.1.1.94). Catalysed by glycerol-3-phosphate dehydrogenase (NAD(P)+): gpsA (HHS_00990).
* sn-Glycerol 3-phosphate <=> Glycerone phosphate. sn-Glycerol 3-phosphate + NADP+ <=> Glycerone phosphate + NADPH + H+ (R00844, EC 1.1.1.94). Catalysed by glycerol-3-phosphate dehydrogenase (NAD(P)+): gpsA.
* CDP-diacylglycerol <=> Phosphatidylglycerophosphate. CDP-diacylglycerol + sn-Glycerol 3-phosphate <=> CMP + Phosphatidylglycerophosphate (R01801, EC 2.7.8.5). Catalysed by CDP-diacylglycerol---glycerol-3-phosphate 3-phosphatidyltransferase: pgsA (HHS_06990).
* Phosphatidylglycerophosphate <=> Phosphatidylglycerol. Phosphatidylglycerophosphate + H2O <=> Phosphatidylglycerol + Orthophosphate (R02029, EC 3.1.3.27). Catalysed by phosphatidylglycerophosphatase A: pgpA (HHS_08090); phosphatidylglycerophosphatase B: HHS_06300.
* Cardiolipin <=> Phosphatidylglycerol. 2 Phosphatidylglycerol <=> Cardiolipin + Glycerol (R07390, EC 2.7.8.-). Catalysed by cardiolipin synthase A/B: cls (HHS_06160).
* D-Glucose 6-phosphate <=> D-Glucose. ATP + D-Glucose <=> ADP + D-Glucose 6-phosphate (R00299, EC 2.7.1.2). Catalysed by glucokinase: glk.
* D-Glucose 6-phosphate <=> D-Fructose 6-phosphate (R00771, EC 5.3.1.9). Catalysed by glucose-6-phosphate isomerase: pgi.
* Cys-Gly <=> Glycine + L-Cysteine. Cys-Gly + H2O <=> L-Cysteine + Glycine (R00899, EC 3.4.11.1). Catalysed by leucyl aminopeptidase: HHS_05220.
* R-S-Cysteinylglycine <=> S-Substituted L-cysteine. R-S-Cysteinylglycine + H2O <=> S-Substituted L-cysteine + Glycine (R04951, EC 3.4.11.1). Catalysed by leucyl aminopeptidase: HHS_05220.
* L-Asparagine <=> L-Aspartate. ATP + L-Aspartate + L-Glutamine + H2O <=> AMP + Diphosphate + L-Asparagine + L-Glutamate (R00578, EC 6.3.5.4). Catalysed by asparagine synthase (glutamine-hydrolysing): asnB (HHS_07640).
* ITP <=> IDP. ATP + IDP <=> ADP + ITP (R00722, EC 2.7.4.6). Catalysed by nucleoside-diphosphate kinase: ndk.
* ADP-ribose <=> D-Ribose 5-phosphate. ADP-ribose + H2O <=> AMP + D-Ribose 5-phosphate (R01054, EC 3.6.1.13, 3.6.1.-). Catalysed by ADP-ribose diphosphatase: nudF (HHS_03080).
* Acyl-[acyl-carrier protein] <=> trans-2,3-Dehydroacyl-[acyl-carrier protein]. Acyl-[acyl-carrier protein] + NADP+ <=> trans-2,3-Dehydroacyl-[acyl-carrier protein] + NADPH + H+ (R01404, EC 1.3.1.10). Catalysed by enoyl-[acyl-carrier protein] reductase I: HHS_06340.
* Pyridoxal <=> Pyridoxamine. Pyridoxamine + H2O + Oxygen <=> Pyridoxal + Ammonia + Hydrogen peroxide (R01710, EC 1.4.3.5). Catalysed by pyridoxamine 5'-phosphate oxidase: pdxH.
* Pyridoxal <=> Pyridoxine. Pyridoxine + Oxygen <=> Pyridoxal + Hydrogen peroxide (R01711, EC 1.4.3.5). Catalysed by pyridoxamine 5'-phosphate oxidase: pdxH.
* (R)-S-Lactoylglutathione <=> (R)-Lactate. (R)-S-Lactoylglutathione + H2O <=> Glutathione + (R)-Lactate (R01736, EC 3.1.2.6). Catalysed by hydroxyacylglutathione hydrolase: HHS_07090.
* O-Acetyl-L-homoserine <=> L-Homoserine. Acetyl-CoA + L-Homoserine <=> CoA + O-Acetyl-L-homoserine (R01776, EC 2.3.1.31). Catalysed by homoserine O-succinyltransferase/O-acetyltransferase: metA.
* O-Acetyl-L-homoserine <=> L-Homocysteine. O-Acetyl-L-homoserine + Thiosulfate + Thioredoxin + H+ <=> L-Homocysteine + Sulfite + Thioredoxin disulfide + Acetate (R02026). Catalysed by cystathionine gamma-synthase: metB.
* Nicotinamide-beta-riboside <=> Nicotinamide. Nicotinamide-beta-riboside + Orthophosphate <=> Nicotinamide + alpha-D-Ribose 1-phosphate (R02294, EC 2.4.2.1). Catalysed by purine-nucleoside phosphorylase: deoD.
* Nicotinamide D-ribonucleotide <=> NAD+. ATP + Nicotinamide D-ribonucleotide <=> Diphosphate + NAD+ (R00137, EC 2.7.7.18). Catalysed by nicotinate-nucleotide adenylyltransferase: HHS_07710.
* Nicotinamide D-ribonucleotide <=> Nicotinate D-ribonucleotide. Nicotinamide D-ribonucleotide + H2O <=> Nicotinate D-ribonucleotide + Ammonia (R02322, EC 3.5.1.42). Catalysed by nicotinamide-nucleotide amidase: HHS_01810.
* Deoxyuridine <=> Uracil. Deoxyuridine + Orthophosphate <=> Uracil + 2-Deoxy-D-ribose 1-phosphate (R02484, EC 2.4.2.1). Catalysed by purine-nucleoside phosphorylase: deoD.
* beta-D-Fructose 6-phosphate <=> alpha-D-Glucose 6-phosphate. alpha-D-Glucose 6-phosphate <=> beta-D-Fructose 6-phosphate (R02740, EC 5.3.1.9). Catalysed by glucose-6-phosphate isomerase: pgi.
* 2-Deoxy-D-ribose 1-phosphate <=> 2-Deoxy-D-ribose 5-phosphate (R02749, EC 5.4.2.7). Catalysed by phosphopentomutase: deoB.
* 3-Oxoacyl-[acyl-carrier protein] <=> (3R)-3-Hydroxyacyl-[acyl-carrier protein]. (3R)-3-Hydroxyacyl-[acyl-carrier protein] + NADP+ <=> 3-Oxoacyl-[acyl-carrier protein] + NADPH + H+ (R02767, EC 1.1.1.100). Catalysed by 3-oxoacyl-[acyl-carrier protein] reductase: fabG.
* (3R)-3-Hydroxyacyl-[acyl-carrier protein] <=> trans-2,3-Dehydroacyl-[acyl-carrier protein]. (3R)-3-Hydroxyacyl-[acyl-carrier protein] <=> trans-2,3-Dehydroacyl-[acyl-carrier protein] + H2O (R10208, EC 4.2.1.59). Catalysed by 3-hydroxyacyl-[acyl-carrier protein] dehydratase / trans-2-decenoyl-[acyl-carrier protein] isomerase: fabA; 3-hydroxyacyl-[acyl-carrier-protein] dehydratase: fabZ.
* UDP-N-acetylmuramoyl-L-alanine <=> UDP-N-acetylmuramoyl-L-alanyl-D-glutamate. ATP + UDP-N-acetylmuramoyl-L-alanine + D-Glutamate <=> ADP + Orthophosphate + UDP-N-acetylmuramoyl-L-alanyl-D-glutamate (R02783, EC 6.3.2.9). Catalysed by UDP-N-acetylmuramoylalanine--D-glutamate ligase: murD (HHS_04780).
* UDP-N-acetylmuramoyl-L-alanyl-gamma-D-glutamyl-L-lysine <=> UDPMurNAc(oyl-L-Ala-D-gamma-Glu-L-Lys-D-Ala-D-Ala). ATP + UDP-N-acetylmuramoyl-L-alanyl-gamma-D-glutamyl-L-lysine + D-Alanyl-D-alanine <=> ADP + Orthophosphate + UDPMurNAc(oyl-L-Ala-D-gamma-Glu-L-Lys-D-Ala-D-Ala) (R04573, EC 6.3.2.10). Catalysed by UDP-N-acetylmuramoyl-tripeptide--D-alanyl-D-alanine ligase: HHS_04800.
* UDPMurNAc(oyl-L-Ala-D-gamma-Glu-L-Lys-D-Ala-D-Ala) <=> MurAc(oyl-L-Ala-D-gamma-Glu-L-Lys-D-Ala-D-Ala)-diphospho-undecaprenol. UDPMurNAc(oyl-L-Ala-D-gamma-Glu-L-Lys-D-Ala-D-Ala) + di-trans,poly-cis-Undecaprenyl phosphate <=> UMP + MurAc(oyl-L-Ala-D-gamma-Glu-L-Lys-D-Ala-D-Ala)-diphospho-undecaprenol (R05629, EC 2.7.8.13). Catalysed by phospho-N-acetylmuramoyl-pentapeptide-transferase: mraY.
* MurAc(oyl-L-Ala-D-gamma-Glu-L-Lys-D-Ala-D-Ala)-diphospho-undecaprenol <=> Undecaprenyl-diphospho-N-acetylmuramoyl-(N-acetylglucosamine)-L-alanyl-gamma-D-glutamyl-L-lysyl-D-alanyl-D-alanine. MurAc(oyl-L-Ala-D-gamma-Glu-L-Lys-D-Ala-D-Ala)-diphospho-undecaprenol + UDP-N-acetyl-alpha-D-glucosamine <=> Undecaprenyl-diphospho-N-acetylmuramoyl-(N-acetylglucosamine)-L-alanyl-gamma-D-glutamyl-L-lysyl-D-alanyl-D-alanine + UDP (R05662, EC 2.4.1.227). Catalysed by UDP-N-acetylglucosamine--N-acetylmuramyl-(pentapeptide) pyrophosphoryl-undecaprenol N-acetylglucosamine transferase: murG.
* Pantetheine <=> Pantetheine 4'-phosphate. ATP + Pantetheine <=> ADP + Pantetheine 4'-phosphate (R02971, EC 2.7.1.33). Catalysed by type I pantothenate kinase: coaA.
* UDP-N-acetylmuramoyl-L-alanine <=> UDP-N-acetylmuramate. ATP + UDP-N-acetylmuramate + L-Alanine <=> ADP + Orthophosphate + UDP-N-acetylmuramoyl-L-alanine (R03193, EC 6.3.2.8). Catalysed by UDP-N-acetylmuramate--alanine ligase: murC (HHS_04750).
* O-Acetyl-L-homoserine <=> L-Cystathionine. O-Acetyl-L-homoserine + L-Cysteine <=> L-Cystathionine + Acetate (R03217, EC 2.5.1.48). Catalysed by cystathionine gamma-synthase: metB.
* Carbamate <=> Carbamoyl phosphate. ATP + Carbamate <=> ADP + Carbamoyl phosphate (R01395, EC 6.3.5.5). Catalysed by carbamoyl-phosphate synthase large subunit: carB; carbamoyl-phosphate synthase small subunit: carA.
* L-Selenocysteine <=> L-Alanine + Hydrogen selenide. L-Selenocysteine + Reduced acceptor <=> Hydrogen selenide + L-Alanine + Acceptor (R03599, EC 4.4.1.16). Catalysed by cysteine desulfurase / selenocysteine lyase: sufS (HHS_06530).
* Glutaminyl-tRNA <=> L-Glutamine. ATP + L-Glutamine + tRNA(Gln) <=> AMP + Diphosphate + Glutaminyl-tRNA (R03652, EC 6.1.1.18). Catalysed by glutaminyl-tRNA synthetase: glnS (HHS_07620).
* L-Selenocysteine <=> L-Selenocystathionine. O-Phosphorylhomoserine + L-Selenocysteine <=> L-Selenocystathionine + Orthophosphate (R04944, EC 2.5.1.48). Catalysed by cystathionine gamma-synthase: metB.
* L-Selenocystathionine <=> Selenohomocysteine. L-Selenocystathionine + H2O <=> Selenohomocysteine + Ammonia + Pyruvate (R04941, EC 4.4.1.13). Catalysed by cysteine-S-conjugate beta-lyase: metC.
* Selenohomocysteine <=> L-Selenomethionine. Selenohomocysteine + 5-Methyltetrahydropteroyltri-L-glutamate <=> L-Selenomethionine + Tetrahydropteroyltri-L-glutamate (R09365, EC 2.1.1.14). Catalysed by 5-methyltetrahydropteroyltriglutamate--homocysteine methyltransferase: metE.
* L-Selenomethionine <=> Selenomethionyl-tRNA(Met). ATP + L-Selenomethionine + tRNA(Met) <=> AMP + Diphosphate + Selenomethionyl-tRNA(Met) (R04773, EC 6.1.1.10). Catalysed by methionyl-tRNA synthetase: metG (HHS_05640).
* L-Selenocysteine <=> L-Selenocystathionine. O-Succinyl-L-homoserine + L-Selenocysteine <=> L-Selenocystathionine + Succinate (R04946, EC 2.5.1.48). Catalysed by cystathionine gamma-synthase: metB.
* (S)-2-Aminobutanoate <=> gamma-L-Glutamyl-L-2-aminobutyrate. ATP + L-Glutamate + (S)-2-Aminobutanoate <=> ADP + Orthophosphate + gamma-L-Glutamyl-L-2-aminobutyrate (R10993, EC 6.3.2.2). Catalysed by glutamate---cysteine ligase: gshA.
* gamma-L-Glutamyl-L-2-aminobutyrate <=> Ophthalmate. ATP + gamma-L-Glutamyl-L-2-aminobutyrate + Glycine <=> ADP + Orthophosphate + Ophthalmate (R10994, EC 6.3.2.3). Catalysed by glutathione synthase: gshB.
* Oxamate <=> Oxalate. Oxamate + H2O <=> Oxalate + Ammonia (R11617, EC 3.5.1.126). Catalysed by oxamate amidohydrolase: ggt (HHS_08180).
* Acyl-[acyl-carrier protein] <=> Acyl phosphate. Acyl-[acyl-carrier protein] + Orthophosphate <=> Acyl phosphate + Acyl-carrier protein (R12240, EC 2.3.1.274). Catalysed by phosphate acyltransferase: HHS_06910.
* Acyl-[acyl-carrier protein] + Malonyl-[acyl-carrier protein] <=> 3-Oxoacyl-[acyl-carrier protein] + CO2 + Acyl-carrier protein (R02768, EC 2.3.1.41). Catalysed by 3-oxoacyl-[acyl-carrier-protein] synthase I: fabB.

Other genes on the map
* atpB (HHS_00470): AtpB protein [K02108]
* atpF (HHS_00450): AtpF protein [K02109]
* atpE (HHS_00460): F0F1 ATP synthase subunit C [K02110]
* atpA (HHS_00430): AtpA protein [K02111; EC 7.1.2.2, 7.2.2.1]
* atpD (HHS_00410): AtpD protein [K02112; EC 7.1.2.2, 7.2.2.1]
* HHS_00440: hypothetical protein [K02113]
* atpC (HHS_00400): F0F1 ATP synthase subunit epsilon [K02114]
* atpG (HHS_00420): AtpG protein [K02115]
* cyoC (HHS_07950): CyoC protein [K02299]
* HHS_07960: hypothetical protein [K02300]
* waaC (HHS_00930): lipopolysaccharide heptosyltransferase-1 [K02841; EC 2.4.99.23]
* rfaF (HHS_00940): RfaF protein [K02843; EC 2.4.99.24]
* rfaG (HHS_00910): RfaG protein [K02844; EC 2.4.1.-]
* ftsI (HHS_04820): FtsI protein [K03587; EC 3.4.16.4]
* mrcB (HHS_04540): MrcB protein [K05365; EC 2.4.99.28, 3.4.16.4]
* mrdA (HHS_07720): MrdA protein [K05515; EC 3.4.16.4]
* dacA (HHS_07750): DacA protein [K07258; EC 3.4.16.4]

Name of this pathway: Metabolic pathways - Candidatus Pantoea carbekii
KEGG pathway hhs01100

Modules complete in this genome
* Serine biosynthesis, glycerate-3P => serine (M00020)
* Cysteine biosynthesis, serine => cysteine (M00021)
* Shikimate pathway, phosphoenolpyruvate + erythrose-4P => chorismate (M00022)
* Tryptophan biosynthesis, chorismate => tryptophan (M00023)
* Riboflavin biosynthesis, plants and bacteria, GTP => riboflavin/FMN/FAD (M00125)
* Histidine biosynthesis, PRPP => histidine (M00026)
* Adenine ribonucleotide biosynthesis, IMP => ADP,ATP (M00049)
* Guanine ribonucleotide biosynthesis, IMP => GDP,GTP (M00050)
* De novo pyrimidine biosynthesis, glutamine (+ PRPP) => UMP (M00051)
* Pyrimidine ribonucleotide biosynthesis, UMP => UDP/UTP,CDP/CTP (M00052)
* Deoxyribonucleotide biosynthesis, ADP/GDP/CDP/UDP => dATP/dGTP/dCTP/dUTP (M00053)
* ADP-LDmanHep biosynthesis, sedoheptulose-7P => ADP-LDmanHep (M00064)
* NADH:quinone oxidoreductase, prokaryotes (M00144)
* Succinate dehydrogenase, prokaryotes (M00149)
* Citrate cycle, first carbon oxidation, oxaloacetate => 2-oxoglutarate (M00010)
* Citrate cycle, second carbon oxidation, 2-oxoglutarate => oxaloacetate (M00011)
* Glycolysis, core module involving three-carbon compounds (M00002)
* Pentose phosphate pathway (Pentose phosphate cycle) (M00004)
* PRPP biosynthesis, ribose-5P => PRPP (M00005)
* Pentose phosphate pathway, oxidative phase, glucose-6P => ribulose-5P (M00006)
* Glycolysis (Embden-Meyerhof pathway), glucose => pyruvate (M00001)
* NAD biosynthesis, aspartate => quinolinate => NAD (M00115)
* Glutathione biosynthesis, glutamate => glutathione (M00118)
* Pentose phosphate pathway, non-oxidative phase, fructose-6P => ribose-5P (M00007)
* Citrate cycle (TCA cycle, Krebs cycle) (M00009)
* Methionine biosynthesis, aspartate => homoserine => methionine (M00017)
* Threonine biosynthesis, aspartate => homoserine => threonine (M00018)
* Coenzyme A biosynthesis, pantothenate => CoA (M00120)
* Assimilatory sulfate reduction, sulfate => H2S (M00176)
* UDP-Glc biosynthesis, Glc => UDP-Glc (M00549)
* Cytochrome o ubiquinol oxidase (M00417)
* F-type ATPase, prokaryotes and chloroplasts (M00157)
* Leucine biosynthesis, 2-oxoisovalerate => 2-oxoisocaproate (M00432)
* Fatty acid biosynthesis, initiation (M00082)
* Fatty acid biosynthesis, elongation (M00083)
* Pyruvate oxidation, pyruvate => acetyl-CoA (M00307)
* Phosphatidylethanolamine (PE) biosynthesis, PA => PS => PE (M00093)
* Arginine biosynthesis, ornithine => arginine (M00844)
* Lipoic acid biosynthesis, plants and bacteria, octanoyl-ACP => dihydrolipoyl-E2/H (M00881)
* Pyrimidine deoxyribonucleotide biosynthesis, UDP => dTTP (M00938)
* Proline degradation, proline => glutamate (M00970)
* UDP-GlcNAc biosynthesis, prokaryotes, Fru-6P => UDP-GlcNAc (M00909)
* UDP-MurNAc biosynthesis, Fru-6P => UDP-MurNAc (M00995)
* PreQ1 biosynthesis, GTP => 7-Aminomethyl-7-deazaguanine (M00988)
* UDP-GlcA/GalA biosynthesis, UDP-Glc => UDP-GlcA => UDP-GalA (M00999)
